Fatty acid oxidation in Streptococcus mutans NCTC 11060
Subsystem of AGORA2 Streptococcus mutans NCTC 11060, a genome-scale metabolic model of Streptococcus mutans NCTC 11060, version 2.01. It holds 10 reactions and 7 genes.

reaction | equation | compartment | EC | gene rule | PMID
Acetyl Coenzyme A Carboxylase | Acetyl-CoA + ATP + Bicarbonate -> ADP + H+ + Malonyl-CoA + phosphate | cytosol | 6.4.1.2 | D821_RS05125 | -
Acylcoa Hydrolase, Cis, Cis-11, 14-Eicosadienoyl Coenzyme A | cis,cis-11,14-eicosadienoyl-CoA + H2O -> CoA + Cis,Cis-11,14-Eicosadienoic Acid + H+ | cytosol | - | WP_002274856.1 or D821_RS09035 | -
(13Z,16Z)-Docosadi-13,16-enoyl-CoA hydrolase | (13Z,16Z)-Docosadi-13,16-enoyl-CoA + H2O <-> CoA + 13,16-Docosadienoic acid + 2 H+ | cytosol | - | WP_002274856.1 or D821_RS09035 | -
fatty-acyl-ACP hydrolase | H2O + Octanoyl-ACP (n-C8:0ACP) -> acyl carrier protein + H+ + octanoate (n-C8:0) | cytosol | 3.1.2.21 | D821_RS09035 or WP_002274856.1 | -
Acetyl Coenzyme A Acp Transacylase | acyl carrier protein + Acetyl-CoA <-> Acetyl-ACP + CoA | cytosol | 2.3.1.38 | D821_RS01880 and D821_RS01905 | -
fatty-acyl-ACP hydrolase | Decanoyl-ACP (n-C10:0ACP) + H2O <-> acyl carrier protein + caprate + H+ | cytosol | - | WP_002274856.1 or D821_RS09035 | -
Palmitoyl Coenzyme A Hydrolase | clupanodonyl CoA + H2O -> clupanodonic acid + CoA + H+ | cytosol | 3.1.2.2 | WP_002274856.1 or D821_RS09035 | -
Palmitoyl Coenzyme A Hydrolase | 11Z,14Z,17Z-Eicosatrienoyl Coenzyme A + H2O -> 11,14,17-Eicosatrienoic acid + CoA + H+ | cytosol | 3.1.2.2 | D821_RS09035 or WP_002274856.1 | -
Palmitoyl Coenzyme A Hydrolase | adrenyl coenzyme A + H2O -> adrenic acid + CoA + H+ | cytosol | 3.1.2.2 | D821_RS09035 or WP_002274856.1 | -
Palmitoyl-CoA:retinol O-acyltransferase | O2 + Palmitoyl-CoA (n-C16:0CoA) + All-trans-Retinol -> Retinyl Palmitate + CoA + H2O | cytosol | - | pta or D821_RS05010 | -

Genes: D821_RS05125, D821_RS01880, D821_RS01905, WP_002274856.1, D821_RS09035, pta, D821_RS05010